MetaCyc:selenate reduction in an organism or community that the file does not name
Subsystem of Model Exported from COBRA Toolbox (emilpaulitz/PCM), a genome-scale metabolic model of an organism or community that the file does not name. It holds 4 reactions and 4 genes.

1. ATP:selenate adenylyltransferase, EC 2.7.7.4
   Adenosine 5-triphosphate + H+, proton + Selenate + 0.413873 prot_Q43870 => Diphosphate, Pyrophosphate + Adenylyl selenate  (chloroplast)
   Genes: At1g19920
   KEGG R04929; MetaNetX MNXR188836
   Note: Imported from aragem model, gpr from Uniprot

2. ATP:selenate adenylyltransferase, EC 2.7.7.4
   Adenosine 5-triphosphate + H+, proton + Selenate + 0.39706 prot_Q9LIK9 => Diphosphate, Pyrophosphate + Adenylyl selenate  (chloroplast)
   Genes: At3g22890
   KEGG R04929; MetaNetX MNXR188836
   Note: Imported from aragem model, gpr from Uniprot

3. ATP:selenate adenylyltransferase, EC 2.7.7.4
   Adenosine 5-triphosphate + H+, proton + Selenate + 0.401466 prot_O23324 => Diphosphate, Pyrophosphate + Adenylyl selenate  (chloroplast)
   Genes: At4g14680
   KEGG R04929; MetaNetX MNXR188836
   Note: Imported from aragem model, gpr from Uniprot

4. ATP:selenate adenylyltransferase, EC 2.7.7.4
   Adenosine 5-triphosphate + H+, proton + Selenate + 0.402207 prot_Q9S7D8 => Diphosphate, Pyrophosphate + Adenylyl selenate  (chloroplast)
   Genes: At5g43780
   KEGG R04929; MetaNetX MNXR188836
   Note: Imported from aragem model, gpr from Uniprot

Genes: At1g19920, At3g22890, At4g14680, At5g43780